Cardiolipin Biosynthesis CL(11:0/13:0/a-13:0/21:0) (SMP0258083)

Organism: Mus musculus
Category: Metabolite Pathway / Metabolic

Description:
Cardiolipin (CL) is an important component of the inner mitochondrial membrane where it constitutes about 20% of the total lipid composition. It is essential for the optimal function of numerous enzymes that are involved in mitochondrial energy metabolism (Wikipedia). Cardiolipin biosynthesis occurs mainly in the mitochondria, but there also exists an alternative synthesis route for CDP-diacylglycerol that takes place in the endoplasmic reticulum. This second route may supplement this pathway. All membrane-localized enzymes are coloured dark green in the image. First, dihydroxyacetone phosphate (or glycerone phosphate) from glycolysis is used by the cytosolic enzyme glycerol-3-phosphate dehydrogenase [NAD(+)] to synthesize sn-glycerol 3-phosphate. Second, the mitochondrial outer membrane enzyme glycerol-3-phosphate acyltransferase esterifies an acyl-group to the sn-1 position of sn-glycerol 3-phosphate to form 1-acyl-sn-glycerol 3-phosphate (lysophosphatidic acid or LPA). Third, the enzyme 1-acyl-sn-glycerol-3-phosphate acyltransferase converts LPA into phosphatidic acid (PA or 1,2-diacyl-sn-glycerol 3-phosphate) by esterifying an acyl-group to the sn-2 position of the glycerol backbone. PA is then transferred to the inner mitochondrial membrane to continue cardiolipin synthesis. Fourth, magnesium-dependent phosphatidate cytidylyltransferase catalyzes the conversion of PA into CDP-diacylglycerol. Fifth, CDP-diacylglycerol--glycerol-3-phosphate 3-phosphatidyltransferase synthesizes phosphatidylglycerophosphate (PGP). Sixth, phosphatidylglycerophosphatase and protein-tyrosine phosphatase dephosphorylates PGP to form phosphatidylglycerol (PG). Last, cardiolipin synthase catalyzes the synthesis of cardiolipin by transferring a phosphatidyl group from a second CDP-diacylglycerol to PG. It requires a divalent metal cation cofactor.

References:
PMID 3027100, PMID 3755721, PMID 3015943, PMID 1721057, PMID 16682971, PMID 16141072